Cardiolipin Biosynthesis CL(14:0/a-15:0/a-17:0/i-17:0) (SMP0221715)

Organism: Homo sapiens
Category: Metabolite Pathway / Metabolic

Description:
Cardiolipin (CL) is an important component of the inner mitochondrial membrane where it constitutes about 20% of the total lipid composition. It is essential for the optimal function of numerous enzymes that are involved in mitochondrial energy metabolism (Wikipedia). Cardiolipin biosynthesis occurs mainly in the mitochondria, but there also exists an alternative synthesis route for CDP-diacylglycerol that takes place in the endoplasmic reticulum. This second route may supplement this pathway. All membrane-localized enzymes are coloured dark green in the image. First, dihydroxyacetone phosphate (or glycerone phosphate) from glycolysis is used by the cytosolic enzyme glycerol-3-phosphate dehydrogenase [NAD(+)] to synthesize sn-glycerol 3-phosphate. Second, the mitochondrial outer membrane enzyme glycerol-3-phosphate acyltransferase esterifies an acyl-group to the sn-1 position of sn-glycerol 3-phosphate to form 1-acyl-sn-glycerol 3-phosphate (lysophosphatidic acid or LPA). Third, the enzyme 1-acyl-sn-glycerol-3-phosphate acyltransferase converts LPA into phosphatidic acid (PA or 1,2-diacyl-sn-glycerol 3-phosphate) by esterifying an acyl-group to the sn-2 position of the glycerol backbone. PA is then transferred to the inner mitochondrial membrane to continue cardiolipin synthesis. Fourth, magnesium-dependent phosphatidate cytidylyltransferase catalyzes the conversion of PA into CDP-diacylglycerol. Fifth, CDP-diacylglycerol--glycerol-3-phosphate 3-phosphatidyltransferase synthesizes phosphatidylglycerophosphate (PGP). Sixth, phosphatidylglycerophosphatase and protein-tyrosine phosphatase dephosphorylates PGP to form phosphatidylglycerol (PG). Last, cardiolipin synthase catalyzes the synthesis of cardiolipin by transferring a phosphatidyl group from a second CDP-diacylglycerol to PG. It requires a divalent metal cation cofactor.

Proteins:
Glycerol-3-phosphate dehydrogenase [NAD(+)], cytoplasmic (GPD1, P21695); 1-Acyl-sn-glycerol-3-phosphate acyltransferase epsilon (AGPAT5, Q9NUQ2); Phosphatidate cytidylyltransferase 2 (CDS2, O95674); CDP-diacylglycerol--glycerol-3-phosphate 3-phosphatidyltransferase, mitochondrial (PGS1, Q32NB8); Phosphatidylglycerophosphatase and protein-tyrosine phosphatase 1 (PTPMT1, Q8WUK0); Cardiolipin synthase (CRLS1, Q9UJA2); Glycerol-3-phosphate acyltransferase

Genes in the diagram:
GPAM

Metabolites:
CDP-DG(14:0/18:1(9Z)); Coenzyme A; Cytidine monophosphate; Cytidine triphosphate; Dihydroxyacetone phosphate; Glycerol 3-phosphate; Hydrogen Ion; LysoPA(14:0/0:0); NAD; NADH; Oleoyl-CoA; PA(14:0/18:1(9Z)); PG(16:0/16:0); PGP(14:0/18:1(9Z)); Phosphate; Pyrophosphate; Tetradecanoyl-CoA ; Water

Reactions among these elements:
1. Dihydroxyacetone phosphate + NADH => Glycerol 3-phosphate + NAD; enzyme: Glycerol-3-phosphate dehydrogenase [NAD(+)], cytoplasmic (GPD1)
2. CDP-DG(14:0/18:1(9Z)) + Glycerol 3-phosphate => PGP(14:0/18:1(9Z)) + Cytidine monophosphate; enzyme: CDP-diacylglycerol--glycerol-3-phosphate 3-phosphatidyltransferase, mitochondrial
3. Tetradecanoyl-CoA  + Glycerol 3-phosphate => Coenzyme A + LysoPA(14:0/0:0); enzyme: Glycerol-3-phosphate acyltransferase (GPAM), glycerol-3-phosphate acyltransferase
4. LysoPA(14:0/0:0) + Oleoyl-CoA => Coenzyme A + PA(14:0/18:1(9Z)); enzyme: 1-Acyl-sn-glycerol-3-phosphate acyltransferase epsilon

References:
PMID 16678169, PMID 21173190, PMID 22409430, PMID 18238778, PMID 16460752, PMID 24549054, PMID 7772607, PMID 14702039, PMID 17974005